Organism: Bos taurus
Category: Metabolic

Summary
A triglyceride (TG, triacylglycerol, TAG, or triacylglyceride) is an ester derived from glycerol and three fatty acids. Triglycerides are the main constituents of body fat in humans and other animals, as well as vegetable fat. They are also present in the blood to enable the bidirectional transference of adipose fat and blood glucose from the liver, and are a major component of human skin oils (Wikipedia). De novo biosynthesis of triglycerides is also known as the phosphatidic acid pathway, and it is mainly associated with the liver and adipose tissue. All membrane-localized enzymes are coloured dark green in the image. First, dihydroxyacetone phosphate (or glycerone phosphate) from glycolysis is used by the cytosolic enzyme glycerol-3-phosphate dehydrogenase [NAD(+)] to synthesize sn-glycerol 3-phosphate. Second, the mitochondrial outer membrane enzyme glycerol-3-phosphate acyltransferase esterifies an acyl-group to the sn-1 position of sn-glycerol 3-phosphate to form 1-acyl-sn-glycerol 3-phosphate (lysophosphatidic acid or LPA). The next three steps are localized to the endoplasmic reticulum membrane. The enzyme 1-acyl-sn-glycerol-3-phosphate acyltransferase converts LPA into phosphatidic acid (1,2-diacyl-sn-glycerol 3-phosphate) by esterifying an acyl-group to the sn-2 position of the glycerol backbone. Next, magnesium-dependent phosphatidate phosphatase catalyzes the conversion of phosphatidic acid into diacylglycerol. Last, the enzyme diacylglycerol O-acyltransferase synthesizes triacylglycerol from diacylglycerol and a fatty acyl-CoA.

Reactions
1. NADH + Dihydroxyacetone phosphate + Hydrogen Ion => NAD + Glycerol 3-phosphate; catalyst: Glycerol-3-phosphate dehydrogenase [NAD(+)], cytoplasmic (GPD1)
2. Isoheneicosanoyl-CoA + Glycerol 3-phosphate => Coenzyme A + LPA(i-21:0/0:0); catalyst: Dihydroxyacetone phosphate acyltransferase (GNPAT)
3. Transport: LPA(i-21:0/0:0) [Mitochondrial Outer Membrane] => LPA(i-21:0/0:0) [Endoplasmic Reticulum Membrane]
4. LPA(i-21:0/0:0) + Pentadecanoyl-CoA => Coenzyme A + PA(i-21:0/15:0); catalyst: 1-acyl-sn-glycerol-3-phosphate acyltransferase alpha (AGPAT1)
5. Water + PA(i-21:0/15:0) => DG(i-21:0/15:0/0:0) + Phosphate; catalyst: Lipin 1 (LPIN1)
6. DG(i-21:0/15:0/0:0) + Palmityl-CoA => Coenzyme A + TG(i-21:0/15:0/16:0); catalyst: Diacylglycerol O-acyltransferase 1 (DGAT1)

Linked pathways
Glycolysis via Dihydroxyacetone phosphate

Proteins
Glycerol-3-phosphate dehydrogenase [NAD(+)], cytoplasmic (GPD1, Q5EA88); Dihydroxyacetone phosphate acyltransferase (GNPAT, A4IF87); Lipin 1 (LPIN1, E1BPE8); Diacylglycerol O-acyltransferase 1 (DGAT1, Q8MK44); 1-acyl-sn-glycerol-3-phosphate acyltransferase alpha (AGPAT1, Q95JH2)

Metabolites
Coenzyme A; DG(i-21:0/15:0/0:0); Dihydroxyacetone phosphate; Glycerol 3-phosphate; Hydrogen Ion; Isoheneicosanoyl-CoA; LPA(i-21:0/0:0); NAD; NADH; PA(i-21:0/15:0); Palmityl-CoA; Pentadecanoyl-CoA; Phosphate; TG(i-21:0/15:0/16:0); Water

Pathway: De Novo Triacylglycerol Biosynthesis TG(i-21:0/15:0/16:0) (SMP0111331, PW112374)